Pyruvate metabolism in an organism or community that the file does not name
Subsystem of SRR9220300.asm1 (Gibbons-Lab/2021_microbiome_course_data), a genome-scale metabolic model of an organism or community that the file does not name. It holds 12 reactions and 16 genes.
The model file names no subsystems; reactions are grouped by the subsystem or pathway that their identifiers have in BiGG, VMH, KEGG or MetaCyc, so a group may be only a fragment of its pathway.

- Acetate + ATP <=> Acetyl phosphate + ADP in the cytosol. Acetate kinase (EC 2.7.2.1, 2.7.2.15), encoded by k141_47_15 or k141_73_110.
- Acetyl-CoA + Phosphate <=> Acetyl phosphate + CoA in the cytosol. Phosphotransacetylase (EC 2.3.1.8), encoded by k141_47_14.
- L-Lactaldehyde + NAD+ <=> H+ + Methylglyoxal + NADH in the cytosol. Alcohol dehydrogenase (L-lactaldehyde) (EC 1.1.1.21, 1.1.1.6, 1.1.1.78), encoded by k141_61_2 or k141_73_119.
- H2O + Methylglyoxal + NAD+ => 2 H+ + NADH + Pyruvate in the cytosol. PANO, encoded by k141_73_131.
- CoA + Pyruvate => Acetyl-CoA + Formate in the cytosol. Pyruvate formate lyase (EC 2.3.1.54), encoded by k141_57_14 or (k141_57_14 and k141_57_15).
- Acetaldehyde + CoA + NAD+ <=> Acetyl-CoA + H+ + NADH in the cytosol. Acetaldehyde dehydrogenase (acetylating) (EC 1.2.1.10), encoded by k141_41_1 or k141_68_15.
- Acetol cytosol + H+ + NADPH => (S)-Propane-1,2-diol + NADP+ in the cytosol. Aldose reductase (acetol), encoded by k141_41_1 or k141_54_1.
- Reduced glutathione + D-Lactaldehyde + NAD+ <=> H+ + (R)-S-Lactoylglutathione + NADH in the cytosol. D-Lactaldehyde NAD+ oxidoreductase (glutathione-formylating), encoded by k141_61_2.
- L-Lactate <=> D-Lactate in the cytosol. Lactate racemase (EC 5.1.2.1), encoded by k141_54_17.
- ATP [cytosol] + H2O [cytosol] + Sodium [cytosol] => ADP [cytosol] + H+ [cytosol] + Sodium [extracellular space] + Phosphate [cytosol]. Sodium transport out via ABC system (EC 3.6.3.15, 3.6.3.7), encoded by k141_57_68.
- Acetaldehyde + H+ + NADH <=> Ethanol + NAD+ in the cytosol. Alcohol dehydrogenase  reverse rxn  acetaldehyde   ethanol (EC 1.1.1.1, 1.1.1.71), encoded by k141_22_94 or k141_61_2 or k141_73_95.
- Ethanol + NAD+ <=> Acetaldehyde + H+ + NADH in the cytosol. Alcohol dehydrogenase (ethanol) (EC 1.1.1.1, 1.1.1.71), encoded by k141_22_94 or k141_41_1 or k141_61_2 or k141_68_15 or k141_73_95 or k141_80_24.

Genes: k141_41_1, k141_68_15, k141_47_15, k141_73_110, k141_61_2, k141_73_119, k141_22_94, k141_73_95, k141_80_24, k141_54_1, k141_54_17, k141_57_68, k141_73_131, k141_57_14, k141_57_15, k141_47_14